Porphyrin and chlorophyll metabolism in Methylocella silvestris BL2
Subsystem of KBase model GCF_000021745.1, a genome-scale metabolic model of Methylocella silvestris BL2. It holds 43 reactions and 36 genes.
The model file names no subsystems; reactions are grouped by the subsystem or pathway that their identifiers have in BiGG, VMH, KEGG or MetaCyc, so a group may be only a fragment of its pathway.

- 4 H+ + UroporphyrinogenI <=> 4 CO2 + CoproporphyrinogenI in the cytosol. Uroporphyrinogen I carboxy-lyase (EC 4.1.1.37), encoded by MSIL_RS12920.
- H2O + ATP + H+ + Protochlorophyllide <=> ADP + Phosphate + Chlorophyllide in the cytosol. ATP-dependent ferredoxin:protochlorophyllide-a 7,8-oxidoreductase (EC 1.18.-.-, 1.3.7.7), encoded by MSIL_RS10430 or MSIL_RS10425 or MSIL_RS10415.
- H+ + Chlorophyllide + Phytyl diphosphate <=> PPi + Chlorophyll a in the cytosol. chlorophyllide-a:phytyl-diphosphate phytyltransferase (EC 2.5.1.62), encoded by MSIL_RS10520.
- S-Adenosyl-L-methionine + Precorrin 2 <=> S-Adenosyl-homocysteine + H+ + Precorrin 3A in the cytosol. S-Adenosyl-L-methionine:precorrin-4 C20-methyltransferase (EC 2.1.1.130), encoded by MSIL_RS16615.
- H2O + S-Adenosyl-L-methionine + Precorrin 5 <=> S-Adenosyl-homocysteine + Acetate + 2 H+ + Precorrin 6A in the cytosol. Precorrin 5 <=> Precorrin 6X (EC 2.1.1.152), encoded by MSIL_RS16450.
- S-Adenosyl-L-methionine + Cobalt-precorrin 4 <=> S-Adenosyl-homocysteine + H+ + Cobalt-precorrin 5 in the cytosol. cobalt-precorrin-4 methyltransferase (EC 2.1.1.133), encoded by MSIL_RS16590.
- S-Adenosyl-L-methionine + Precorrin 4 <=> S-Adenosyl-homocysteine + H+ + Precorrin 5 in the cytosol. S-adenosyl-L-methionine:precorrin-4 C11 methyltransferase (EC 2.1.1.133), encoded by MSIL_RS16590.
- S-Adenosyl-L-methionine + Precorrin 3B <=> S-Adenosyl-homocysteine + 2 H+ + Precorrin 4 in the cytosol. S-Adenosyl-L-methionine:precorrin-3B C17-methyltransferase (EC 2.1.1.131), encoded by MSIL_RS16610 and MSIL_RS16595.
- S-Adenosyl-L-methionine + Cobalt-precorrin 3 <=> S-Adenosyl-homocysteine + Cobalt-precorrin 4 in the cytosol. precorrin-3B C17-methyltransferase (EC 2.1.1.131), encoded by MSIL_RS16610 and MSIL_RS16595.
- S-Adenosyl-L-methionine + Mg-protoporphyrin IX <=> S-Adenosyl-homocysteine + Mg-Protoporphyrin IX 13-monomethyl ester in the cytosol. S-adenosyl-L-methionine:magnesium-protoporphyrin-IX O-methyltransferase (EC 2.1.1.11), encoded by MSIL_RS10410.
- NADPH + O2 + H+ + Mg-Protoporphyrin IX 13-monomethyl ester <=> H2O + NADP + 13(1)-Hydroxy-Mg-protoporphyrin IX 13-monomethyl ester in the cytosol. magnesium-protoporphyrin-IX 13-monomethyl ester,NADPH:oxygen oxidoreductase (hydroxylating) (EC 1.14.13.81), encoded by MSIL_RS10380.
- NADPH + O2 + H+ + 13(1)-Hydroxy-Mg-protoporphyrin IX 13-monomethyl ester <=> 2 H2O + NADP + 13(1)-Oxo-Mg-protoporphyrin IX 13-monomethyl ester in the cytosol. magnesium-protoporphyrin-IX 13-monomethyl ester,NADPH:oxygen oxidoreductase (hydroxylating) (EC 1.14.13.81), encoded by MSIL_RS10380.
- NADPH + O2 + 13(1)-Oxo-Mg-protoporphyrin IX 13-monomethyl ester <=> 2 H2O + NADP + Divinylprotochlorophyllide in the cytosol. magnesium-protoporphyrin-IX 13-monomethyl ester,NADPH:oxygen oxidoreductase (hydroxylating) (EC 1.14.13.81), encoded by MSIL_RS10380.
- 2 5-Aminolevulinate => 2 H2O + H+ + Porphobilinogen in the cytosol. 5-aminolevulinate hydro-lyase (adding 5-aminolevulinate and cyclizing; porphobilinogen-forming) (EC 4.2.1.24), encoded by MSIL_RS02130.
- H2O + 4 Porphobilinogen => 4 NH3 + Hydroxymethylbilane in the cytosol. porphobilinogen:(4-[2-carboxyethyl]-3-[carboxymethyl]pyrrol-2-yl)methyltransferase (hydrolysing) (EC 2.5.1.61, 4.3.1.8), encoded by MSIL_RS00030.
- Hydroxymethylbilane <=> H2O + UroporphyrinogenIII in the cytosol. Hydroxymethylbilane hydro-lyase(cyclizing) (EC 4.2.1.75), encoded by MSIL_RS00035.
- 4 H+ + UroporphyrinogenIII <=> 4 CO2 + CoproporphyrinogenIII in the cytosol. Uroporphyrinogen-III carboxy-lyase (EC 4.1.1.37), encoded by MSIL_RS12920.
- 2 S-Adenosyl-L-methionine + CoproporphyrinogenIII <=> 2 CO2 + 2 L-Methionine + ProtoporphyrinogenIX + 2 5'-Deoxyadenosine in the cytosol. coproporphyrinogen-III:S-adenosyl-L-methionine oxidoreductase(decarboxylating) (EC 1.3.98.3, 1.3.99.22), encoded by MSIL_RS13025.
- O2 + 2 H+ + CoproporphyrinogenIII <=> 2 H2O + 2 CO2 + ProtoporphyrinogenIX in the cytosol. Coproporphyrinogen:oxygen oxidoreductase(decarboxylating) (EC 1.3.3.3), encoded by MSIL_RS19320.
- 3 O2 + 2 ProtoporphyrinogenIX => 6 H2O + 2 Protoporphyrin in the cytosol. Protoporphyrinogen-IX:oxygen oxidoreductase (EC 1.3.3.4), no gene assigned.
- H2O + ATP + Mg + Protoporphyrin <=> ADP + Phosphate + 3 H+ + Mg-protoporphyrin IX in the cytosol. Magnesium-protoporphyrin IX chelatase (EC 6.6.1.1), encoded by MSIL_RS10555 or MSIL_RS10420 or MSIL_RS10550.
- Protoporphyrin + Fe2+ <=> Heme + 2 H+ in the cytosol. protoheme ferro-lyase (protoporphyrin-forming) (EC 4.99.1.1), encoded by MSIL_RS18755.
- H2O + Heme + Farnesyldiphosphate <=> PPi + H+ + hemeO in the cytosol. protoheme IX farnesyltransferase (EC 2.5.1.-), encoded by MSIL_RS06365.
- H+ + L-Threonine phosphate => CO2 + (R)-1-Aminopropan-2-yl phosphate in the cytosol. L-threonine-O-3-phosphate carboxy-lyase (EC 4.1.1.81), encoded by MSIL_RS16660.
- ATP + (R)-1-Aminopropan-2-yl phosphate + Adenosylcobyric acid <=> ADP + Phosphate + H+ + Adenosyl cobinamide phosphate in the cytosol. adenosylcobyric acid:(R)-1-aminopropan-2-yl phosphate ligase (EC 6.3.1.10), encoded by MSIL_RS16655.
- ATP + Adenosyl cobinamide <=> ADP + H+ + Adenosyl cobinamide phosphate in the cytosol. Adenosyl cobinamide kinase (EC 2.7.1.156), encoded by MSIL_RS09070.
- GTP + Adenosyl cobinamide phosphate <=> PPi + H+ + Adenosylcobinamide-GDP in the cytosol. Adenosyl cobinamide phosphate guanyltransferase (EC 2.7.7.62), encoded by MSIL_RS09070.
- alpha-Ribazole + Adenosylcobinamide-GDP <=> H+ + GMP + Calomide in the cytosol. Adenosylcobalamin 5'-phosphate synthase (EC 2.7.8.26), encoded by MSIL_RS06855.
- GTP + Adenosyl cobinamide <=> GDP + H+ + Adenosyl cobinamide phosphate in the cytosol. rxn04413 (EC 2.7.1.156), encoded by MSIL_RS09070.
- 2 H+ + Cobalt-precorrin 8 <=> Cobyrinate in the cytosol. precorrin-8X methylmutase (EC 5.4.1.2, 5.4.99.60), encoded by MSIL_RS16620.
- H2O + ATP + Co2+ + Hydrogenobyrinate diamide <=> ADP + Phosphate + 2 H+ + Cob(II)yrinate diamide in the cytosol. hydrogenobyrinic-acid-a,c-diamide:cobalt cobalt-ligase (ADP-forming) (EC 6.6.1.2), encoded by MSIL_RS01630 or MSIL_RS01625.
- FMNH2 + 2 Cob(II)yrinate diamide <=> FMN + 3 H+ + 2 Cob(I)yrinate diamide in the cytosol. cob(II)yrinic acid-a,c-diamide:FMN oxidoreductase (EC 1.16.8.1), encoded by MSIL_RS08305.
- ATP + H+ + Cob(I)yrinate diamide <=> Triphosphate + Adenosyl cobyrinate diamide in the cytosol. ATP:cob(I)yrinic acid-a,c-diamide Cobeta-adenosyltransferase (EC 2.5.1.17), encoded by MSIL_RS16645.
- ATP + H+ + Cobinamide <=> Triphosphate + Adenosyl cobinamide in the cytosol. ATP:cobinamide Cobeta-adenosyltransferase (EC 2.5.1.17), encoded by MSIL_RS16645.
- ATP + 1-Aminopropan-2-ol + Adenosylcobyric acid <=> ADP + Phosphate + H+ + Adenosyl cobinamide in the cytosol. adenosylcobyric acid:(R)-1-aminopropan-2-ol ligase (ADP-forming) (EC 6.3.1.10), encoded by MSIL_RS16655.
- 4 H2O + 4 ATP + 4 L-Glutamine + Adenosyl cobyrinate diamide <=> 4 ADP + 4 Phosphate + 4 L-Glutamate + 4 H+ + Adenosylcobyric acid in the cytosol. adenosylcobyric acid synthase (glutamine-hydrolysing) (EC 6.3.5.10), encoded by MSIL_RS16650.
- ATP + L-Glutamate + tRNA-Glu => PPi + AMP + H+ + L-Glutamyl-tRNA-Glu in the cytosol. L-Glutamate:tRNA(Glu) ligase (AMP-forming) (EC 6.1.1.17, 6.1.1.24), encoded by MSIL_RS08560.
- Nicotinate ribonucleotide + Dimethylbenzimidazole <=> H+ + Niacin + alpha-Ribazole 5'-phosphate in the cytosol. Nicotinate-nucleotide:dimethylbenzimidazole phospho-D-ribosyltransferase (EC 2.4.2.21), encoded by MSIL_RS06850.
- H2O + alpha-Ribazole 5'-phosphate => Phosphate + alpha-Ribazole in the cytosol. alpha-ribazole 5-phosphate phosphatase (EC 3.1.3.73), no gene assigned.
- 2 H+ + Siroheme <=> Sirohydrochlorin + Fe2+ in the cytosol. S-Adenosyl-L-methionine:uroporphyrin-III C-methyltransferase (EC 4.99.1.4), encoded by MSIL_RS15420.
- O2 + 4 H+ + 4 Fe2+ <=> 2 H2O + 4 fe3 in the cytosol. Fe(II):oxygen oxidoreductase (EC 1.16.3.1), encoded by MSIL_RS03155.
- 3 H+ + Precorrin 8 <=> Hydrogenobyrinate in the cytosol. Precorrin 8X 11,12-methylmutase (EC 5.4.1.2, 5.4.99.61), encoded by MSIL_RS16620.
- NAD + Precorrin 2 => NADH + 2 H+ + Sirohydrochlorin in the cytosol. S-Adenosyl-L-methionine:uroporphyrin-III C-methyltransferase (EC 1.3.1.76), no gene assigned.

Genes: MSIL_RS10555, MSIL_RS10420, MSIL_RS10550, MSIL_RS16450, MSIL_RS12920, MSIL_RS10430, MSIL_RS10425, MSIL_RS10415, MSIL_RS16590, MSIL_RS16655, MSIL_RS16615, MSIL_RS00030, MSIL_RS00035, MSIL_RS16645, MSIL_RS10520, MSIL_RS08560, MSIL_RS02130, MSIL_RS16660, MSIL_RS09070, MSIL_RS16650, MSIL_RS16620, MSIL_RS10380, MSIL_RS13025, MSIL_RS06365, MSIL_RS01630, MSIL_RS01625, MSIL_RS08305, MSIL_RS19320, MSIL_RS06855, MSIL_RS16610, MSIL_RS16595, MSIL_RS03155, MSIL_RS06850, MSIL_RS15420, MSIL_RS18755, MSIL_RS10410